AGORA2 Helicobacter pylori UM066: Vitamin A metabolism
Organism: Helicobacter pylori UM066
4 reactions and 5 genes.
Reactions are grouped by the subsystem they have in other AGORA2 strains.

1. Retinol Dehydrogenase (All-Trans), EC 1.1.1.1, 1.1.1.105
   NAD+ + All-trans-Retinol <-> H+ + NADH + All-trans-Retinal  (cytoplasm)
   Genes: N201_RS14025 or WP_015642509.1

2. Retinol Isomerase (11-Cis), EC 5.2.1.7
   All-trans-Retinol <-> 11-cis-retinol  (cytoplasm)
   Genes: WP_015643216.1

3. Long-Chain-Alcohol O-Fatty-Acyltransferase, EC 2.3.1.75, 2.3.1.76, 2.3.1.135
   Palmitoyl-CoA (n-C16:0CoA) + 11-cis-retinol <-> 11-Cis-Retinyl-Palmitate + CoA  (cytoplasm)
   Genes: N201_RS13935 or WP_031250087.1

4. Acyl-CoA:retinol O-acyltransferase
   Acyl coenzyme A + All-trans-Retinol <-> Retinyl Ester + CoA + H+  (cytoplasm)
   Genes: WP_031250087.1 or N201_RS13935